Gut microbiome atlas model msp_0261: Pentose phosphate pathway
Organism: [Bacteroides] sp. CAG:770 (metagenomic species pangenome msp_0261)
13 reactions.
The model file names no subsystems; reactions are grouped by the subsystem or pathway that their identifiers have in BiGG, VMH, KEGG or MetaCyc, so a group may be only a fragment of its pathway.

1. ATP:D-ribose 5-phosphotransferase, EC 2.7.1.15
   ATP + D-Ribose -> ADP + ribose-5-phosphate  (cytosol)

2. ATP:D-ribose-5-phosphate pyrophosphotransferase, EC 2.7.6.1
   ATP + ribose-5-phosphate -> AMP + PRPP  (cytosol)

3. D-Ribose-5-phosphate ketol-isomerase, EC 5.3.1.6
   ribose-5-phosphate <-> D-Ribulose5-phosphate  (cytosol)

4. D-Ribulose-5-phosphate 3-epimerase, EC 5.1.3.1
   D-Ribulose5-phosphate <-> D-Xylulose5-phosphate  (cytosol)

5. D-Ribose 1,5-phosphomutase, EC 5.4.2.2, 5.4.2.7
   Ribose 1-phosphate <-> ribose-5-phosphate  (cytosol)

6. 2-Deoxy-D-ribose-5-phosphate acetaldehyde-lyase, EC 4.1.2.4
   deoxyribose-5-phosphate <-> Acetaldehyde + Glyceraldehyde3-phosphate  (cytosol)

7. Sedoheptulose-7-phosphate:D-glyceraldehyde-3-phosphate, EC 2.2.1.1
   Glyceraldehyde3-phosphate + Sedoheptulose7-phosphate -> ribose-5-phosphate + D-Xylulose5-phosphate  (cytosol)

8. 2-dehydro-3-deoxy-D-gluconate-6-phosphate, EC 4.1.2.14
   2-Keto-3-deoxy-6-phosphogluconate <-> Pyruvate + Glyceraldehyde3-phosphate  (cytosol)

9. beta-D-Glucose:NAD+ 1-oxoreductase, EC 1.1.1.47
   NAD + beta-D-Glucose <-> NADH + H+ + Gluconolactone  (cytosol)

10. beta-D-Glucose:NADP+ 1-oxoreductase, EC 1.1.1.47
   NADP + beta-D-Glucose <-> NADPH + H+ + Gluconolactone  (cytosol)

11. 6-Phospho-D-glucono-1,5-lactone lactonohydrolase, EC 3.1.1.31
   H2O + 6-phospho-D-glucono-1-5-lactone -> H+ + 6-Phospho-D-gluconate  (cytosol)

12. Deoxyribokinase, EC 2.7.1.15
   ADP + deoxyribose-5-phosphate <-> ATP + Thyminose  (cytosol)

13. glycerate kinase, EC 2.7.1.31
   ATP + Glycerate -> ADP + 2-Phospho-D-glycerate  (cytosol)